model_rs_dm (Subasree514/Flux_Simulations): Reactions with no subsystem (part 1 of 2)
Organism: an organism or community that the file does not name
368 reactions.

reaction | equation | compartment | EC | gene rule | PMID
10_FORMYL_THF_pc | 10-FORMYL-THF [plastid] <-> 10-FORMYL-THF [cytoplasm] | several | - | - | -
1.1.1.178-RXN | 2-METHYL-3-HYDROXY-BUTYRYL-COA + NAD -> 2-METHYL-ACETO-ACETYL-COA + NADH + H+ | peroxisome | - | - | -
2-METHYL-ACETO-ACETYL-COA_xc | 2-METHYL-ACETO-ACETYL-COA [peroxisome] <-> 2-METHYL-ACETO-ACETYL-COA [cytoplasm] | several | - | - | -
2-METHYL-ACETO-ACETYL-COA_mc | 2-METHYL-ACETO-ACETYL-COA [mitochondrion] <-> 2-METHYL-ACETO-ACETYL-COA [cytoplasm] | several | - | - | -
1.1.1.255-RXN_c | D-Mannitol + NAD -> MANNOSE + NADH + H+ | cytoplasm | - | - | -
HEXOKINASE-RXN MANNOSE c | ATP + MANNOSE -> ADP + MANNOSE-6P + H+ | cytoplasm | - | - | -
2K-ADIPATE_mc | 2K-ADIPATE [mitochondrion] <-> 2K-ADIPATE [cytoplasm] | several | - | - | -
2-METHYLACYL-COA-DEHYDROGENASE-RXN:2-methylacyl-CoA dehydrogenase | 2-METHYL-BUTYRYL-COA [mitochondrion] + UBIQUINONE [mitochondrion innermembrane interacting with cristal space] -> (E)-2-methylcrotonoyl-CoA [mitochondrion] + UBIQUINOL [mitochondrion innermembrane interacting with cristal space] | several | 1.3.99.12 | - | -
2-METHYL-3-HYDROXY-BUTYRYL-COA_mc | 2-METHYL-3-HYDROXY-BUTYRYL-COA [mitochondrion] <-> 2-METHYL-3-HYDROXY-BUTYRYL-COA [cytoplasm] | several | - | - | -
2-METHYL-3-HYDROXY-BUTYRYL-COA_xc | 2-METHYL-3-HYDROXY-BUTYRYL-COA [peroxisome] <-> 2-METHYL-3-HYDROXY-BUTYRYL-COA [cytoplasm] | several | - | - | -
3_HYDROXY_PROPIONATE_mc | 3-HYDROXY-PROPIONATE [mitochondrion] <-> 3-HYDROXY-PROPIONATE [cytoplasm] | several | - | - | -
3_HYDROXY_PROPIONATE_xc | 3-HYDROXY-PROPIONATE [peroxisome] <-> 3-HYDROXY-PROPIONATE [cytoplasm] | several | - | - | -
4_AMINO_BUTYRATE_mc | 4-AMINO-BUTYRATE [mitochondrion] <-> 4-AMINO-BUTYRATE [cytoplasm] | several | - | - | -
4_AMINO_BUTYRATE_PROTON_vc | 4-AMINO-BUTYRATE [cytoplasm] + H+ [vacuole] -> 4-AMINO-BUTYRATE [vacuole] + H+ [cytoplasm] | several | - | - | -
4_AMINO_BUTYRATE_PROTON_rev_vc | 4-AMINO-BUTYRATE [vacuole] + H+ [vacuole] -> 4-AMINO-BUTYRATE [cytoplasm] + H+ [cytoplasm] | several | - | - | -
AraCoreBiomass | 0.0963597 4-AMINO-BUTYRATE [cytoplasm] + 0.88 CAII [vacuole] + 5.24035 CELLULOSE [cytoplasm] + 0.263721 Citrate [cytoplasm] + 0.00569181 Fumarate [cytoplasm] + 0.348854 L-Glutamine [cytoplasm] + 0.317162 L-Glutamate [cytoplasm] + 0.352527 GLYCEROL-3P [cytoplasm] + 1.8 KI [vacuole] + 0.455158 L-ALPHA-ALANINE [cytoplasm] + 0.0936481 L-ASPARTATE [cytoplasm] + 0.429659 L-Malate [cytoplasm] + 0.58 MGII [vacuole] + 0.771152 Palmitate [cytoplasm] + 0.737378 STARCH [plastid] + 0.140571 Sucrose [cytoplasm] + 0.066457 Succinate [cytoplasm] + 1.13494 XYLAN [cytoplasm] + 0.45611 pALA [cytoplasm] + 0.248709 pARG [cytoplasm] + 0.244231 pASN [cytoplasm] + 0.244231 pASP [cytoplasm] + 0.29439 pGLN [cytoplasm] + 0.29439 pGLU [cytoplasm] + 0.206566 pGLY [cytoplasm] + 0.0787758 pHIS [cytoplasm] + 0.164931 pILE [cytoplasm] + 0.359404 pLEU [cytoplasm] + 0.256442 pLYS [cytoplasm] + 0.108684 pMET [cytoplasm] + 0.237379 pPHE [cytoplasm] + 0.364526 pSER [cytoplasm] + 0.206566 pTHR [cytoplasm] + 0.165404 pTYR [cytoplasm] + 0.312042 pVAL [cytoplasm] -> | several | - | - | -
Phloem output | 0.00229703 4-AMINO-BUTYRATE [cytoplasm] + 0.00041867 L-Arginine [cytoplasm] + 0.00150495 L-Asparagine [cytoplasm] + 0.00041867 L-Cysteine [cytoplasm] + 0.0792079 FRU [cytoplasm] + 0.0693069 beta-D-Glucose [cytoplasm] + 0.0240792 L-Glutamine [cytoplasm] + 0.0124356 L-Glutamate [cytoplasm] + 0.000712871 Glycine [cytoplasm] + 0.00041867 L-Histidine [cytoplasm] + 0.00174257 L-Isoleucine [cytoplasm] + 0.00205941 L-Leucine [cytoplasm] + 0.00221782 L-Lysine [cytoplasm] + 0.00388119 L-ALPHA-ALANINE [cytoplasm] + 0.0060198 L-ASPARTATE [cytoplasm] + 0.00041867 L-Methionine [cytoplasm] + 0.00570297 L-Phenylalanine [cytoplasm] + 0.960396 H+ [extracellular] + 0.00041867 L-Proline [cytoplasm] + 0.0039604 L-Serine [cytoplasm] + 0.732673 Sucrose [cytoplasm] + 0.00689109 L-Threonine [cytoplasm] + 0.00041867 L-Tryptophan [cytoplasm] + 0.00041867 L-Tyrosine [cytoplasm] + 0.00277228 L-Valine [cytoplasm] -> 0.960396 H+ [cytoplasm] | several | - | - | -
5_METHYL_THF_pc | 5-METHYL-THF [plastid] <-> 5-METHYL-THF [cytoplasm] | several | - | - | -
ACETALD_mc | Acetaldehyde [mitochondrion] <-> Acetaldehyde [cytoplasm] | several | - | - | -
ACET_mc | Acetate [mitochondrion] <-> Acetate [cytoplasm] | several | - | - | -
ACET_pc | Acetate [plastid] <-> Acetate [cytoplasm] | several | - | - | -
ACET_xc | Acetate [peroxisome] <-> Acetate [cytoplasm] | several | - | - | -
ADENOSINE-KINASE-RXN:Adenosine kinase | Adenosine + ATP -> ADP + AMP + H+ | cytoplasm | 2.7.1.20 | - | -
ADP_pc | ADP [plastid] <-> ADP [cytoplasm] | several | - | - | -
AMP_ATP_xc | AMP [peroxisome] + ATP [cytoplasm] <-> AMP [cytoplasm] + ATP [peroxisome] | several | - | - | -
AMP_pc | AMP [plastid] <-> AMP [cytoplasm] | several | - | - | -
ARG_mc | L-Arginine [mitochondrion] <-> L-Arginine [cytoplasm] | several | - | - | -
ARG_CITRULLINE_mc | L-Arginine [mitochondrion] + L-CITRULLINE [cytoplasm] <-> L-Arginine [cytoplasm] + L-CITRULLINE [mitochondrion] | several | - | - | -
ARG_HIS_mc | L-Arginine [mitochondrion] + L-Histidine [cytoplasm] <-> L-Arginine [cytoplasm] + L-Histidine [mitochondrion] | several | - | - | -
ARG_LYS_mc | L-Arginine [mitochondrion] + L-Lysine [cytoplasm] <-> L-Arginine [cytoplasm] + L-Lysine [mitochondrion] | several | - | - | -
ARG_ORNITHINE_mc | L-Arginine [mitochondrion] + L-ORNITHINE [cytoplasm] <-> L-Arginine [cytoplasm] + L-ORNITHINE [mitochondrion] | several | - | - | -
ARG_PROTON_vc | L-Arginine [cytoplasm] + H+ [vacuole] -> L-Arginine [vacuole] + H+ [cytoplasm] | several | - | - | -
ARG_PROTON_rev_vc | L-Arginine [vacuole] + H+ [vacuole] -> L-Arginine [cytoplasm] + H+ [cytoplasm] | several | - | - | -
ARG_pc | L-Arginine [plastid] <-> L-Arginine [cytoplasm] | several | - | - | -
HIS_ORNITHINE_mc | L-Histidine [mitochondrion] + L-ORNITHINE [cytoplasm] <-> L-Histidine [cytoplasm] + L-ORNITHINE [mitochondrion] | several | - | - | -
HIS_CITRULLINE_mc | L-Histidine [mitochondrion] + L-CITRULLINE [cytoplasm] <-> L-Histidine [cytoplasm] + L-CITRULLINE [mitochondrion] | several | - | - | -
HIS_PROTON_vc | L-Histidine [cytoplasm] + H+ [vacuole] -> L-Histidine [vacuole] + H+ [cytoplasm] | several | - | - | -
HIS_PROTON_rev_vc | L-Histidine [vacuole] + H+ [vacuole] -> L-Histidine [cytoplasm] + H+ [cytoplasm] | several | - | - | -
HIS_pc | L-Histidine [plastid] <-> L-Histidine [cytoplasm] | several | - | - | -
ORNITHINE_CITRULLINE_mc | L-CITRULLINE [cytoplasm] + L-ORNITHINE [mitochondrion] <-> L-CITRULLINE [mitochondrion] + L-ORNITHINE [cytoplasm] | several | - | - | -
LYS_ORNITHINE_mc | L-Lysine [mitochondrion] + L-ORNITHINE [cytoplasm] <-> L-Lysine [cytoplasm] + L-ORNITHINE [mitochondrion] | several | - | - | -
1.5.1.8-RXN | 2-KETOGLUTARATE + L-Lysine + NADPH + H+ -> NADP + Saccharopine + H2O | cytoplasm | - | - | -
1.5.1.9-RXN | NAD + Saccharopine + H2O -> Allysine + L-Glutamate + NADH + H+ | cytoplasm | - | - | -
GLN_GLU_mc | L-Glutamine [mitochondrion] + L-Glutamate [cytoplasm] <-> L-Glutamine [cytoplasm] + L-Glutamate [mitochondrion] | several | - | - | -
GLN_GLU_pc | L-Glutamine [plastid] + L-Glutamate [cytoplasm] <-> L-Glutamine [cytoplasm] + L-Glutamate [plastid] | several | - | - | -
GLN_PROTON_vc | L-Glutamine [cytoplasm] + H+ [vacuole] -> L-Glutamine [vacuole] + H+ [cytoplasm] | several | - | - | -
GLN_PROTON_rev_vc | L-Glutamine [vacuole] + H+ [vacuole] -> L-Glutamine [cytoplasm] + H+ [cytoplasm] | several | - | - | -
GLT_MAL_pc | L-Glutamate [plastid] + L-Malate [cytoplasm] <-> L-Glutamate [cytoplasm] + L-Malate [plastid] | several | - | - | -
GLT_PROTON_vc | L-Glutamate [cytoplasm] + H+ [vacuole] -> L-Glutamate [vacuole] + H+ [cytoplasm] | several | - | - | -
GLT_PROTON_rev_vc | L-Glutamate [vacuole] + H+ [vacuole] -> L-Glutamate [cytoplasm] + H+ [cytoplasm] | several | - | - | -
GLT_xc | L-Glutamate [peroxisome] <-> L-Glutamate [cytoplasm] | several | - | - | -
L_ASPARTATE_GLU_mc | L-Glutamate [cytoplasm] + L-ASPARTATE [mitochondrion] <-> L-Glutamate [mitochondrion] + L-ASPARTATE [cytoplasm] | several | - | - | -
CYSTEINE-AMINOTRANSFERASE-RXN | 2-KETOGLUTARATE + L-Cysteine <-> 3-MERCAPTO-PYRUVATE + L-Glutamate | mitochondrion | - | - | -
MercaptoPyruvateSulfurtransferase_m | 3-MERCAPTO-PYRUVATE + GSH -> S-sulfanylglutathione + Pyruvate | mitochondrion | - | - | -
RXN-13161 | S-sulfanylglutathione + OXYGEN-MOLECULE + H2O -> GSH + 2 H+ + Sulfite | mitochondrion | - | - | -
PYRUVATE_PROTON_mc | H+ [mitochondrion] + Pyruvate [mitochondrion] <-> H+ [cytoplasm] + Pyruvate [cytoplasm] | several | - | - | -
PYRUVATE_pc | Pyruvate [plastid] <-> Pyruvate [cytoplasm] | several | - | - | -
PRO_GLU_mc | L-Glutamate [cytoplasm] + L-Proline [mitochondrion] <-> L-Glutamate [mitochondrion] + L-Proline [cytoplasm] | several | - | - | -
PRO_PROTON_vc | H+ [vacuole] + L-Proline [cytoplasm] -> H+ [cytoplasm] + L-Proline [vacuole] | several | - | - | -
PRO_PROTON_rev_vc | H+ [vacuole] + L-Proline [vacuole] -> H+ [cytoplasm] + L-Proline [cytoplasm] | several | - | - | -
PRO_mc | L-Proline [mitochondrion] <-> L-Proline [cytoplasm] | several | - | - | -
L_ASPARTATE_PROTON_vc | L-ASPARTATE [cytoplasm] + H+ [vacuole] -> L-ASPARTATE [vacuole] + H+ [cytoplasm] | several | - | - | -
L_ASPARTATE_PROTON_rev_vc | L-ASPARTATE [vacuole] + H+ [vacuole] -> L-ASPARTATE [cytoplasm] + H+ [cytoplasm] | several | - | - | -
L_ASPARTATE_pc | L-ASPARTATE [plastid] <-> L-ASPARTATE [cytoplasm] | several | - | - | -
L_ASPARTATE_xc | L-ASPARTATE [peroxisome] <-> L-ASPARTATE [cytoplasm] | several | - | - | -
2KG_MAL_pc | 2-KETOGLUTARATE [plastid] + L-Malate [cytoplasm] <-> 2-KETOGLUTARATE [cytoplasm] + L-Malate [plastid] | several | - | - | -
2KG_ACONITATE_mc | 2-KETOGLUTARATE [mitochondrion] + CIS-ACONITATE [cytoplasm] + H+ [cytoplasm] <-> 2-KETOGLUTARATE [cytoplasm] + CIS-ACONITATE [mitochondrion] + H+ [mitochondrion] | several | - | - | -
2KG_CIT_mc | 2-KETOGLUTARATE [mitochondrion] + Citrate [cytoplasm] + H+ [cytoplasm] <-> 2-KETOGLUTARATE [cytoplasm] + Citrate [mitochondrion] + H+ [mitochondrion] | several | - | - | -
2KG_ISOCITRATE_mc | 2-KETOGLUTARATE [mitochondrion] + H+ [cytoplasm] + THREO-DS-ISO-CITRATE [cytoplasm] <-> 2-KETOGLUTARATE [cytoplasm] + H+ [mitochondrion] + THREO-DS-ISO-CITRATE [mitochondrion] | several | - | - | -
2KG_MAL_mc | 2-KETOGLUTARATE [mitochondrion] + L-Malate [cytoplasm] <-> 2-KETOGLUTARATE [cytoplasm] + L-Malate [mitochondrion] | several | - | - | -
2KG_OAA_mc | 2-KETOGLUTARATE [mitochondrion] + OXALACETIC_ACID [cytoplasm] <-> 2-KETOGLUTARATE [cytoplasm] + OXALACETIC_ACID [mitochondrion] | several | - | - | -
2KG_SUC_mc | 2-KETOGLUTARATE [mitochondrion] + Succinate [cytoplasm] <-> 2-KETOGLUTARATE [cytoplasm] + Succinate [mitochondrion] | several | - | - | -
2_KETOGLUTARATE_xc | 2-KETOGLUTARATE [peroxisome] <-> 2-KETOGLUTARATE [cytoplasm] | several | - | - | -
MAL_SUC_mc | L-Malate [mitochondrion] + Succinate [cytoplasm] <-> L-Malate [cytoplasm] + Succinate [mitochondrion] | several | - | - | -
MAL_ACONITATE_mc | CIS-ACONITATE [cytoplasm] + L-Malate [mitochondrion] + H+ [cytoplasm] <-> CIS-ACONITATE [mitochondrion] + L-Malate [cytoplasm] + H+ [mitochondrion] | several | - | - | -
CIT_ACONITATE_mc | CIS-ACONITATE [cytoplasm] + Citrate [mitochondrion] <-> CIS-ACONITATE [mitochondrion] + Citrate [cytoplasm] | several | - | - | -
ISOCITRATE_ACONITATE_mc | CIS-ACONITATE [cytoplasm] + THREO-DS-ISO-CITRATE [mitochondrion] <-> CIS-ACONITATE [mitochondrion] + THREO-DS-ISO-CITRATE [cytoplasm] | several | - | - | -
OAA_ACONITATE_mc | CIS-ACONITATE [cytoplasm] + OXALACETIC_ACID [mitochondrion] + H+ [cytoplasm] <-> CIS-ACONITATE [mitochondrion] + OXALACETIC_ACID [cytoplasm] + H+ [mitochondrion] | several | - | - | -
SUC_ACONITATE_mc | CIS-ACONITATE [cytoplasm] + H+ [cytoplasm] + Succinate [mitochondrion] <-> CIS-ACONITATE [mitochondrion] + H+ [mitochondrion] + Succinate [cytoplasm] | several | - | - | -
OAA_SUC_mc | OXALACETIC_ACID [mitochondrion] + Succinate [cytoplasm] <-> OXALACETIC_ACID [cytoplasm] + Succinate [mitochondrion] | several | - | - | -
OAA_CIT_mc | Citrate [cytoplasm] + OXALACETIC_ACID [mitochondrion] + H+ [cytoplasm] <-> Citrate [mitochondrion] + OXALACETIC_ACID [cytoplasm] + H+ [mitochondrion] | several | - | - | -
CIT_ISOCITRATE_mc | Citrate [mitochondrion] + THREO-DS-ISO-CITRATE [cytoplasm] <-> Citrate [cytoplasm] + THREO-DS-ISO-CITRATE [mitochondrion] | several | - | - | -
CIT_PROTON_vc | Citrate [cytoplasm] -> Citrate [vacuole] | several | - | - | -
CIT_PROTON_rev_vc | Citrate [vacuole] + 2 H+ [vacuole] -> Citrate [cytoplasm] + 2 H+ [cytoplasm] | several | - | - | -
CIT_xc | Citrate [peroxisome] <-> Citrate [cytoplasm] | several | - | - | -
MAL_CIT_mc | Citrate [cytoplasm] + L-Malate [mitochondrion] + H+ [cytoplasm] <-> Citrate [mitochondrion] + L-Malate [cytoplasm] + H+ [mitochondrion] | several | - | - | -
SUC_CIT_mc | Citrate [cytoplasm] + H+ [cytoplasm] + Succinate [mitochondrion] <-> Citrate [mitochondrion] + H+ [mitochondrion] + Succinate [cytoplasm] | several | - | - | -
SUC_FUM_mc | Fumarate [cytoplasm] + Succinate [mitochondrion] <-> Fumarate [mitochondrion] + Succinate [cytoplasm] | several | - | - | -
SUC_ISOCITRATE_mc | H+ [cytoplasm] + Succinate [mitochondrion] + THREO-DS-ISO-CITRATE [cytoplasm] <-> H+ [mitochondrion] + Succinate [cytoplasm] + THREO-DS-ISO-CITRATE [mitochondrion] | several | - | - | -
SUC_Pi_mc | Pi [cytoplasm] + Succinate [mitochondrion] <-> Pi [mitochondrion] + Succinate [cytoplasm] | several | - | - | -
SUC_SO4_mc | Succinate [mitochondrion] + Sulfate [cytoplasm] <-> Succinate [cytoplasm] + Sulfate [mitochondrion] | several | - | - | -
SUC_xc | Succinate [peroxisome] <-> Succinate [cytoplasm] | several | - | - | -
MAL_SO4_mc | L-Malate [mitochondrion] + Sulfate [cytoplasm] <-> L-Malate [cytoplasm] + Sulfate [mitochondrion] | several | - | - | -
MAL CIT reverse vc | Citrate [vacuole] + L-Malate [cytoplasm] -> Citrate [cytoplasm] + L-Malate [vacuole] | several | - | - | -
MAL_PROTON_rev_vc | L-Malate [vacuole] + H+ [vacuole] -> L-Malate [cytoplasm] + H+ [cytoplasm] | several | - | - | -
MAL_ISOCITRATE_mc | L-Malate [mitochondrion] + H+ [cytoplasm] + THREO-DS-ISO-CITRATE [cytoplasm] <-> L-Malate [cytoplasm] + H+ [mitochondrion] + THREO-DS-ISO-CITRATE [mitochondrion] | several | - | - | -
MAL_PROTON_vc | L-Malate [cytoplasm] -> L-Malate [vacuole] | several | - | - | -
MAL_Pi_mc | L-Malate [mitochondrion] + Pi [cytoplasm] <-> L-Malate [cytoplasm] + Pi [mitochondrion] | several | - | - | -
MAL_xc | L-Malate [peroxisome] <-> L-Malate [cytoplasm] | several | - | - | -
OAA_MAL_mc | L-Malate [cytoplasm] + OXALACETIC_ACID [mitochondrion] <-> L-Malate [mitochondrion] + OXALACETIC_ACID [cytoplasm] | several | - | - | -
OAA_ISOCITRATE_mc | OXALACETIC_ACID [mitochondrion] + H+ [cytoplasm] + THREO-DS-ISO-CITRATE [cytoplasm] <-> OXALACETIC_ACID [cytoplasm] + H+ [mitochondrion] + THREO-DS-ISO-CITRATE [mitochondrion] | several | - | - | -
OAA_MAL_pc | L-Malate [cytoplasm] + OXALACETIC_ACID [plastid] <-> L-Malate [plastid] + OXALACETIC_ACID [cytoplasm] | several | - | - | -
OAA_Pi_mc | OXALACETIC_ACID [mitochondrion] + Pi [cytoplasm] <-> OXALACETIC_ACID [cytoplasm] + Pi [mitochondrion] | several | - | - | -
OAA_SO4_mc | OXALACETIC_ACID [mitochondrion] + Sulfate [cytoplasm] <-> OXALACETIC_ACID [cytoplasm] + Sulfate [mitochondrion] | several | - | - | -
OAA_xc | OXALACETIC_ACID [peroxisome] <-> OXALACETIC_ACID [cytoplasm] | several | - | - | -
ISOCITRATE-DEHYDROGENASE-NAD+-RXN:Isocitrate dehydrogenase (NAD+) | NAD + THREO-DS-ISO-CITRATE -> 2-KETOGLUTARATE + CARBON-DIOXIDE + NADH | mitochondrion | 1.1.1.41 | - | -
2OXOGLUTARATEDEH-RXN:NIL | 2-KETOGLUTARATE + CO-A + NAD -> CARBON-DIOXIDE + NADH + SUC-COA | mitochondrion | - | - | -
CO2_mc | CARBON-DIOXIDE [mitochondrion] <-> CARBON-DIOXIDE [cytoplasm] | several | - | - | -
CO2_ec | CARBON-DIOXIDE [extracellular] <-> CARBON-DIOXIDE [cytoplasm] | several | - | - | -
CO2_pc | CARBON-DIOXIDE [plastid] <-> CARBON-DIOXIDE [cytoplasm] | several | - | - | -
CO2_xc | CARBON-DIOXIDE [peroxisome] <-> CARBON-DIOXIDE [cytoplasm] | several | - | - | -
SUCCINATE_COA_LIGASE_GDP_FORMING_RXN_m | GDP + Pi + SUC-COA -> CO-A + GTP + Succinate | mitochondrion | - | - | -
1.2.1.25-RXN | 2-KETO-ISOVALERATE + CO-A + NAD -> CARBON-DIOXIDE + ISOBUTYRYL-COA + NADH | mitochondrion | - | - | -
ISOBUTYRYL-COA_mc | ISOBUTYRYL-COA [mitochondrion] <-> ISOBUTYRYL-COA [cytoplasm] | several | - | - | -
ISOBUTYRYL-COA_xc | ISOBUTYRYL-COA [peroxisome] <-> ISOBUTYRYL-COA [cytoplasm] | several | - | - | -
GLUTACONYL_COA_mc | CO-A [cytoplasm] + GLUTACONYL-COA [mitochondrion] <-> CO-A [mitochondrion] + GLUTACONYL-COA [cytoplasm] | several | - | - | -
RXN-11213 | CH3-MALONATE-S-ALD + CO-A + NAD + H2O -> H2CO3 + NADH + PROPIONYL-COA + H+ | mitochondrion | - | - | -
PROPIONYL-COA_mc | PROPIONYL-COA [mitochondrion] <-> PROPIONYL-COA [cytoplasm] | several | - | - | -
PROPIONYL-COA_xc | PROPIONYL-COA [peroxisome] <-> PROPIONYL-COA [cytoplasm] | several | - | - | -
RXN-9958 | CO-A + MALONATE-S-ALD + NAD -> ACETYL-COA + CARBON-DIOXIDE + NADH | mitochondrion | - | - | -
GLUTACONYL_COA_xc | CO-A [cytoplasm] + GLUTACONYL-COA [peroxisome] <-> CO-A [peroxisome] + GLUTACONYL-COA [cytoplasm] | several | - | - | -
Beta-Oxidation | ATP + 8 CO-A + 7 NAD + 7 OXYGEN-MOLECULE + Palmitate + 7 H2O -> 8 ACETYL-COA + AMP + 7 HYDROGEN-PEROXIDE + 7 NADH + PPi + 7 H+ | peroxisome | - | - | -
SUCCINYL-COA-HYDROLASE-RXN:Succinyl-CoA hydrolase | SUC-COA + H2O -> CO-A + H+ + Succinate | mitochondrion | 3.1.2.3 | - | -
THREO_DS_ISO_CITRATE_xc | THREO-DS-ISO-CITRATE [peroxisome] <-> THREO-DS-ISO-CITRATE [cytoplasm] | several | - | - | -
LYS_PROTON_vc | L-Lysine [cytoplasm] + H+ [vacuole] -> L-Lysine [vacuole] + H+ [cytoplasm] | several | - | - | -
LYS_PROTON_rev_vc | L-Lysine [vacuole] + H+ [vacuole] -> L-Lysine [cytoplasm] + H+ [cytoplasm] | several | - | - | -
LYS_pc | L-Lysine [plastid] <-> L-Lysine [cytoplasm] | several | - | - | -
ORNITHINE_CITRULLINE_pc | L-CITRULLINE [cytoplasm] + L-ORNITHINE [plastid] <-> L-CITRULLINE [plastid] + L-ORNITHINE [cytoplasm] | several | - | - | -
L_CITRULLINE_pc | L-CITRULLINE [plastid] <-> L-CITRULLINE [cytoplasm] | several | - | - | -
ATP_ADP_Pi_pc | ADP [cytoplasm] + ATP [plastid] + Pi [cytoplasm] <-> ADP [plastid] + ATP [cytoplasm] + Pi [plastid] | several | - | - | -
ATP_ADP_mc | ADP [cytoplasm] + ATP [mitochondrion] <-> ADP [mitochondrion] + ATP [cytoplasm] | several | - | - | -
ATP_AMP_mc | AMP [cytoplasm] + ATP [mitochondrion] <-> AMP [mitochondrion] + ATP [cytoplasm] | several | - | - | -
ATP_pc | ATP [plastid] <-> ATP [cytoplasm] | several | - | - | -
ATPase_tx | ATP + H2O -> ADP + H+ + Pi | cytoplasm | - | - | -
Phytenate transport | phytenate [peroxisome] <-> phytenate [cytoplasm] | several | - | - | -
Phytenate transport | phytenate [plastid] <-> phytenate [cytoplasm] | several | - | - | -
CYS_mc | L-Cysteine [mitochondrion] <-> L-Cysteine [cytoplasm] | several | - | - | -
CYS_PROTON_vc | L-Cysteine [cytoplasm] + H+ [vacuole] -> L-Cysteine [vacuole] + H+ [cytoplasm] | several | - | - | -
CYS_PROTON_rev_vc | L-Cysteine [vacuole] + H+ [vacuole] -> L-Cysteine [cytoplasm] + H+ [cytoplasm] | several | - | - | -
Ca_ec | CAII [extracellular] -> CAII [cytoplasm] | several | - | - | -
CA2_rev_vc | CAII [cytoplasm] + 3 H+ [vacuole] -> CAII [vacuole] + 3 H+ [cytoplasm] | several | - | - | -
Biomass_tx | 0.88 CAII [vacuole] + 1.8 KI [vacuole] + 0.58 MGII [vacuole] + 0.232604 pALA [cytoplasm] + 0.177173 pARG [cytoplasm] + 0.144716 pASN [cytoplasm] + 0.385554 pASP [cytoplasm] + 0.132549 pGLN [cytoplasm] + 0.226147 pGLU [cytoplasm] + 0.230941 pGLY [cytoplasm] + 0.167373 pHIS [cytoplasm] + 0.145426 pILE [cytoplasm] + 0.00534007 pLEU [cytoplasm] + 0.341537 pLYS [cytoplasm] + 0.142032 pMET [cytoplasm] + 0.198098 pPHE [cytoplasm] + 0.33684 pSER [cytoplasm] + 0.236522 pTHR [cytoplasm] + 0.207132 pTYR [cytoplasm] + 0.158572 pVAL [cytoplasm] -> | several | - | - | -
DHAP_Pi_pc | DIHYDROXY-ACETONE-PHOSPHATE [plastid] + Pi [cytoplasm] <-> DIHYDROXY-ACETONE-PHOSPHATE [cytoplasm] + Pi [plastid] | several | - | - | -
DHAP_3PGA_pc | DIHYDROXY-ACETONE-PHOSPHATE [plastid] + 3-Phosphoglycerate [cytoplasm] <-> DIHYDROXY-ACETONE-PHOSPHATE [cytoplasm] + 3-Phosphoglycerate [plastid] | several | - | - | -
3PGA_Pi_pc | 3-Phosphoglycerate [plastid] + Pi [cytoplasm] <-> 3-Phosphoglycerate [cytoplasm] + Pi [plastid] | several | - | - | -
GAP_3PGA_pc | 3-Phosphoglycerate [cytoplasm] + Glyceraldehyde3-phosphate [plastid] <-> 3-Phosphoglycerate [plastid] + Glyceraldehyde3-phosphate [cytoplasm] | several | - | - | -
GAP_Pi_pc | Glyceraldehyde3-phosphate [plastid] + Pi [cytoplasm] <-> Glyceraldehyde3-phosphate [cytoplasm] + Pi [plastid] | several | - | - | -
DIACYLGLYCEROL_pr | 1,2-Diacyl-sn-glycerol [plastid] <-> 1,2-Diacyl-sn-glycerol [endoplasmic reticulum] | several | - | - | -
dTMP_mc | dTMP [mitochondrion] <-> dTMP [cytoplasm] | several | - | - | -
DTMPKI-RXN:Thymidylate kinase | ATP + dTMP -> ADP + dTDP | cytoplasm | 2.7.4.9 | - | -
DTDPKIN-RXN:NIL | ATP + dTDP -> ADP + dTTP | cytoplasm | 2.7.4.6 | - | -
dUMP_mc | dUMP [mitochondrion] <-> dUMP [cytoplasm] | several | - | - | -
dUMP_pc | dUMP [plastid] <-> dUMP [cytoplasm] | several | - | - | -
FORMATE_mc | Formate [mitochondrion] <-> Formate [cytoplasm] | several | - | - | -
FORMATE_pc | Formate [plastid] <-> Formate [cytoplasm] | several | - | - | -
FUM_pc | Fumarate [plastid] <-> Fumarate [cytoplasm] | several | - | - | -
FUM_PROTON_vc | Fumarate [cytoplasm] + 2 H+ [vacuole] <-> Fumarate [vacuole] + 2 H+ [cytoplasm] | several | - | - | -
Fatty_Acids_pc | Fatty-Acids [plastid] <-> Fatty-Acids [cytoplasm] | several | - | - | -
G6P_Pi_pc | GLC-6-P [plastid] + Pi [cytoplasm] <-> GLC-6-P [cytoplasm] + Pi [plastid] | several | - | - | -
HYPO GGPP biosynthesis | prenyl diphosphate + 3 DELTA3-ISOPENTENYL-PP -> GERANYLGERANYL-PP + 3 PPi | plastid | - | - | -
HYPO phytol biosynthesis | GERANYLGERANYL-PP + 3 NADPH + 3 H+ + H2O -> 3 NADP + Phytol + PPi | plastid | - | - | -
HYPO Phytol -greater_than Phytenate | 2 NAD + Phytol + H2O -> phytenate + 2 NADH + 3 H+ | plastid | - | - | -
HYPO lycopene biosynthesis | 2 GERANYLGERANYL-PP + 4 PLASTOQUINONE -> all-trans-lycopene + 4 PLASTOQUINOL_1 + 2 PPi | plastid | - | - | -
PLASTOQUINOL--PLASTOCYANIN-REDUCTASE-RXN:Plastoquinol--plastocyanin reductase | 2 Oxidized_Plastocyanins [plastid] + PLASTOQUINOL_1 [plastid] + 2 H+ [plastid] -> PLASTOQUINONE [plastid] + 4 H+ [thylakoid] + 2 Plastocyanin_Reduced [plastid] | several | 1.10.99.1 | - | -
Ferredoxin_Plastoquinone_Reductase_p | PLASTOQUINONE + 2 H+ + 2 Reduced_ferredoxins -> 2 Oxidized_ferredoxins + PLASTOQUINOL_1 | plastid | - | - | -
Plastoquinol_Oxidase_p | OXYGEN-MOLECULE + 2 PLASTOQUINOL_1 -> 2 PLASTOQUINONE + 2 H2O | plastid | - | - | -
NADPH_Dehydrogenase_p | PLASTOQUINONE [plastid] + 6 H+ [plastid] + 2 Reduced_ferredoxins [plastid] -> 2 Oxidized_ferredoxins [plastid] + PLASTOQUINOL_1 [plastid] + 4 H+ [thylakoid] | several | - | - | -
GLC_ec | beta-D-Glucose [extracellular] + H+ [extracellular] -> beta-D-Glucose [cytoplasm] + H+ [cytoplasm] | several | - | - | -
GLC_PROTON_rev_vc | beta-D-Glucose [cytoplasm] + H+ [vacuole] -> beta-D-Glucose [vacuole] + H+ [cytoplasm] | several | - | - | -
GLC_vc | beta-D-Glucose [vacuole] -> beta-D-Glucose [cytoplasm] | several | - | - | -
GLC_pc | beta-D-Glucose [plastid] <-> beta-D-Glucose [cytoplasm] | several | - | - | -
MALTODEG-RXN:NIL | MALTOSE <-> beta-D-Glucose + Heteroglycans | cytoplasm | - | - | -
RXN0-5184:Phosphorylase | Heteroglycans + Pi <-> GLC-1-P | cytoplasm | 2.4.1.1 | - | -
GLUTACONYL-COA-DECARBOXYLASE-RXN | GLUTACONYL-COA + H+ -> CARBON-DIOXIDE + CROTONYL-COA | peroxisome | - | - | -